AGORA 1.03 Bacillus subtilis str. 168: Valine, leucine, and isoleucine metabolism
Organism: Bacillus subtilis str. 168
45 reactions and 38 genes.

reaction | equation | compartment | EC | gene rule | PMID
dihydroxy-acid dehydratase (2,3-dihydroxy-3-methylbutanoate) | (R)-2,3-Dihydroxy-3-methylbutanoate → 3-methyl-2-oxobutanoate + H2O | cytosol | 4.2.1.9 | 224308.1.peg.2193 | -
Branched-chain alpha-keto acid dehydrogenase, E1 component, beta subunit (EC 1.2.4.4) | 3-methyl-2-oxobutanoate + H+ + Thiamine diphosphate → 2-Methyl-1-hydroxypropyl-TPP + CO2 | cytosol | - | g.423.peg.1890 and g.423.peg.1543 | -
LPAMMPT | 2-Methyl-1-hydroxypropyl-TPP + lipoamide ⇌ S-(2-Methylpropanoyl)-dihydrolipoamide + Thiamine diphosphate | cytosol | - | g.423.peg.1543 and g.423.peg.1890 | -
2-methylpropanoyl-coa[c]:enzyme N6-(dihydrolipoyl)lysine | dihydrolipoamide + isobutyryl-CoA(4-) ⇌ S-(2-Methylpropanoyl)-dihydrolipoamide + CoA | cytosol | - | g.423.peg.1284 | -
3 methyl 2 oxopentanoate decarboxylase | 3-methyl-2-oxopentanoate + H+ + Thiamine diphosphate → 2-Methyl-1-hydroxybutyl-TPP + CO2 | cytosol | - | g.423.peg.1543 and g.423.peg.1890 | -
LPAMMBT2 | 2-Methyl-1-hydroxybutyl-TPP + lipoamide ⇌ S-(2-Methylbutanoyl)-dihydrolipoamide + Thiamine diphosphate | cytosol | - | g.423.peg.1543 and g.423.peg.1890 | -
(S)-2-methylbutanoyl-CoA:enzyme N6-(dihydrolipoyl)lysine S-(2-methylbutanoyl)transferase | 2-methylbutanoyl-CoA(4-) + dihydrolipoamide ⇌ S-(2-Methylbutanoyl)-dihydrolipoamide + CoA | cytosol | - | g.423.peg.1284 | -
3-methylbutanoyl-CoA:enzyme N6-(dihydrolipoyl)lysine | dihydrolipoamide + Isovaleryl-CoA ⇌ S-(2-Methylbutanoyl)-dihydrolipoamide + CoA | cytosol | - | g.423.peg.1284 | -
4-methyl-2-oxopentanoate decarboxylase | 4-methyl-2-oxopentanoate + H+ + Thiamine diphosphate → 3-Methyl-1-hydroxybutyl-TPP + CO2 | cytosol | - | g.423.peg.1890 and g.423.peg.1543 | -
LPAMMBT | 3-Methyl-1-hydroxybutyl-TPP + lipoamide ⇌ S-(3-Methylbutanoyl)-dihydrolipoamide + Thiamine diphosphate | cytosol | - | g.423.peg.1543 and g.423.peg.1890 | -
(S)-2-Aceto-2-hydroxybutanoate pyruvate-lyase (carboxylating) | 2-Oxobutanoate + Hydroxy ethyl Thiamin diphosphate ⇌ (S)-2-Aceto-2-hydroxybutanoate + Thiamine diphosphate | cytosol | - | 224308.1.peg.2833 or 224308.1.peg.2834 or 224308.1.peg.3608 | -
(S)-2-Aceto-2-hydroxybutanoate isomerase | (S)-2-Aceto-2-hydroxybutanoate ⇌ (R)-3-Hydroxy-3-methyl-2-oxopentanoate | cytosol | - | g.423.peg.2821 or g.423.peg.2821 | -
(R)-2,3-Dihydroxy-3-methylpentanoate:NADP+ oxidoreductase | (R)-2,3-Dihydroxy-3-methylpentanoate + NADP+ ⇌ (R)-3-Hydroxy-3-methyl-2-oxopentanoate + H+ + NADPH | cytosol | - | g.423.peg.2821 or g.423.peg.2821 | -
ketol-acid reductoisomerase (2-Acetolactate) | (S)-2-Aceto-2-hydroxybutanoate + H+ + NADPH ⇌ (R)-2,3-Dihydroxy-3-methylpentanoate + NADP+ | cytosol | 1.1.1.86 | 224308.1.peg.2832 | -
Dihydroxy-acid dehydratase (2,3-dihydroxy-3-methylpentanoate) | (R)-2,3-Dihydroxy-3-methylpentanoate → 3-methyl-2-oxopentanoate + H2O | cytosol | 4.2.1.9 | 224308.1.peg.2193 | -
Isoleucine Transaminase | 2-Oxoglutarate + L-isoleucine ⇌ 3-methyl-2-oxopentanoate + L-glutamate(1-) | cytosol | 2.6.1.42 | 224308.1.peg.240 or 224308.1.peg.3860 | -
ile-L[c]:nad[c]+ oxidoreductase(deaminating) | H2O + L-isoleucine + NAD+ ⇌ 3-methyl-2-oxopentanoate + H+ + NADH + Ammonium | cytosol | - | 224308.1.peg.2412 | -
2-oxoisovalerate dehydrogenase (acylating; 3-methyl-2-oxopentanoate) | 3-methyl-2-oxopentanoate + CoA + NAD+ → 2-methylbutanoyl-CoA(4-) + CO2 + NADH | cytosol | 1.2.1, 1.2.1.25 | - | -
(S)-2-methylbutanoyl-CoA:oxygen 2,3-oxidoreductase | 2 2-methylbutanoyl-CoA(4-) + O2 → 2 2-methylcrotonoyl-CoA(4-) + 2 H2O | cytosol | 1.3.99.2 | g.423.peg.1614 or g.423.peg.2937 or g.423.peg.3397 or g.423.peg.3546 | -
Leucine Transaminase | 2-Oxoglutarate + L-leucine ⇌ 4-methyl-2-oxopentanoate + L-glutamate(1-) | cytosol | 2.6.1.42, 2.6.1.6, 2.6.1.67 | 224308.1.peg.240 or 224308.1.peg.3860 | -
L-leucine:NAD+ oxidoreductase(deaminating) | H2O + L-leucine + NAD+ ⇌ 4-methyl-2-oxopentanoate + H+ + NADH + Ammonium | cytosol | 1.4.1.9 | 224308.1.peg.2412 | -
2-oxoisovalerate dehydrogenase (acylating; 4-methyl-2-oxopentaoate) | 4-methyl-2-oxopentanoate + CoA + NAD+ ⇌ CO2 + Isovaleryl-CoA + NADH | cytosol | 1.2.1, 1.2.1.25 | - | -
3-Methylbutanoyl-CoA:(acceptor) 2,3-oxidoreductase | FAD + Isovaleryl-CoA ⇌ 3-methylbut-2-enoyl-CoA(4-) + FADH2 | cytosol | - | g.423.peg.1503 | -
Methylcrotonyl-CoA carboxylase | 3-methylbut-2-enoyl-CoA(4-) + ATP + Bicarbonate ⇌ trans-3-methylglutaconyl-CoA(5-) + ADP + H+ + phosphate | cytosol | - | g.423.peg.1045 and g.423.peg.1783 | -
(S)-3-Hydroxy-3-methylglutaryl-CoA hydro-lyase | Hydroxymethylglutaryl-CoA ⇌ trans-3-methylglutaconyl-CoA(5-) + H2O | cytosol | - | (g.423.peg.828 or g.423.peg.1199) or (g.423.peg.1199 or g.423.peg.828) | -
Valine Transaminase | 2-Oxoglutarate + L-valine ⇌ 3-methyl-2-oxobutanoate + L-glutamate(1-) | cytosol | 2.6.1.42, 2.6.1.6 | 224308.1.peg.240 or 224308.1.peg.3860 | -
3-methyl-2-oxobutanoate synthase | 3-Carboxy-3-hydroxy-4-methylpentanoate + CoA + H+ ⇌ 3-methyl-2-oxobutanoate + Acetyl-CoA + H2O | cytosol | - | 224308.1.peg.2831 | -
Valine dehydrogenase (NAD+) | H2O + NAD+ + L-valine ⇌ 3-methyl-2-oxobutanoate + H+ + NADH + Ammonium | cytosol | - | g.423.peg.1953 | -
2-oxoisovalerate dehydrogenase (acylating; 3-methyl-2-oxobutanoate) | 3-methyl-2-oxobutanoate + CoA + NAD+ → CO2 + isobutyryl-CoA(4-) + NADH | cytosol | 1.2.1.25 | - | -
acyl-CoA dehydrogenase (Isobutiryl-CoA) | 2 isobutyryl-CoA(4-) + O2 → 2 2-Methylprop-2-enoyl-CoA + 2 H2O | cytosol | 1.3.99.2 | g.423.peg.1614 or g.423.peg.2937 or g.423.peg.3546 or g.423.peg.3397 | -
pyruvatethiamin diphosphate acetaldehydetransferase | H+ + pyruvate + Thiamine diphosphate → CO2 + Hydroxy ethyl Thiamin diphosphate | cytosol | - | 224308.1.peg.2833 or 224308.1.peg.2834 or 224308.1.peg.3608 | -
2-Acetolactate pyruvate-lyase (carboxylating) | (S)-2-Acetolactate + Thiamine diphosphate ⇌ Hydroxy ethyl Thiamin diphosphate + pyruvate | cytosol | 2.2.1.6 | 224308.1.peg.2833 or 224308.1.peg.2834 or 224308.1.peg.3608 | -
Lipoamide synthase | S-Acetyldihydrolipoamide + Thiamine diphosphate → Hydroxy ethyl Thiamin diphosphate + lipoamide | cytosol | - | g.423.peg.742 and g.423.peg.873 | -
3 hydroxyisobutyrate dehydrogenase | 3-hydroxy-2-methylpropanoate + NAD+ → 2-methyl-3-oxopropanoate + H+ + NADH | cytosol | - | g.423.peg.2817 | -
methylmalonate-semialdehyde dehydrogenase | 2-methyl-3-oxopropanoate + CoA + NAD+ → CO2 + NADH + Propanoyl-CoA | cytosol | 1.2.1.27 | g.423.peg.3048 | -
3-isopropylmalate dehydrogenase (EC 1.1.1.85) | 3-Carboxy-2-hydroxy-4-methylpentanoate + NAD+ ⇌ 3-Carboxy-4-methyl-2-oxopentanoate + H+ + NADH | cytosol | - | 224308.1.peg.2830 | -
2-Oxo-4-methyl-3-carboxypentanoate decarboxylation | 3-Carboxy-4-methyl-2-oxopentanoate + H+ → 4-methyl-2-oxopentanoate + CO2 | cytosol | 1.1.1.85 | g.423.peg.2434 | -
3-isopropylmalate dehydratase | 3-Carboxy-2-hydroxy-4-methylpentanoate ⇌ 2-Isopropylmaleate + H2O | cytosol | 4.2.1.33 | 224308.1.peg.2828 or 224308.1.peg.2829 | -
2-isopropylmalate hydratase | 2-Isopropylmaleate + H2O ⇌ 3-Carboxy-3-hydroxy-4-methylpentanoate | cytosol | 4.2.1.33 | g.423.peg.2075 or g.423.peg.2976 or (g.423.peg.2976 and g.423.peg.2075) | -
ketol-acid reductoisomerase (2,3-dihydroxy-3-methylbutanoate) | (R)-2,3-Dihydroxy-3-methylbutanoate + NADP+ ⇌ (S)-2-Acetolactate + H+ + NADPH | cytosol | 1.1.1.383, 1.1.1.86 | 224308.1.peg.2832 | -
(S)-2-Acetolactate isomerase | (S)-2-Acetolactate ⇌ 2-Oxo-3-hydroxyisovalerate | cytosol | - | g.423.peg.2821 | -
ketol-acid reductoisomerase (2,3-dihydroxy-3-methylbutanoate) | (R)-2,3-Dihydroxy-3-methylbutanoate + NADP+ ⇌ 2-Oxo-3-hydroxyisovalerate + H+ + NADPH | cytosol | - | 224308.1.peg.2832 | -
2-Methylacetyl-CoA thiolase | 2-methylacetoacetyl-CoA(4-) + CoA → Acetyl-CoA + Propanoyl-CoA | cytosol | 2.3.1.16, 2.3.1.9 | g.423.peg.1321 or (g.423.peg.952 or g.423.peg.2806) | -
methylmalonate-semialdehyde dehydrogenase (malonic semialdehyde) | CoA + 3-oxopropanoate + NAD+ → Acetyl-CoA + CO2 + NADH | cytosol | 1.2.1, 1.2.1.18, 1.2.1.27 | g.423.peg.3048 | -
3-oxoacid CoA-transferase (Succinyl-CoA: acetoacetate) | acetoacetate + Succinyl-CoA → Acetoacetyl-CoA + Succinate | cytosol | 2.8.3.5 | (g.423.peg.3251 and unknown gene) or g.423.peg.3662 | -

Genes: g.423.peg.2821, g.423.peg.1284, g.423.peg.1890, g.423.peg.1543, 224308.1.peg.2831, 224308.1.peg.2833, 224308.1.peg.2834, 224308.1.peg.3608, g.423.peg.1614, g.423.peg.2937, g.423.peg.3397, g.423.peg.3546, g.423.peg.1503, 224308.1.peg.2193, g.423.peg.2817, 224308.1.peg.240, 224308.1.peg.3860, 224308.1.peg.2830, 224308.1.peg.2828, 224308.1.peg.2829, g.423.peg.2075, g.423.peg.2976, 224308.1.peg.2832, 224308.1.peg.2412, g.423.peg.742, g.423.peg.873, g.423.peg.1953, g.423.peg.1321, g.423.peg.952, g.423.peg.2806, g.423.peg.1045, g.423.peg.1783, g.423.peg.828, g.423.peg.1199, g.423.peg.3048, g.423.peg.3251, g.423.peg.3662, g.423.peg.2434